Scerevisiae_iND750 (cnapy-org/metabolic-pathway-maps): NAD Biosynthesis
Organism: an organism or community that the file does not name
10 reactions.
The model file names no subsystems; reactions are grouped by the subsystem or pathway that their identifiers have in BiGG, VMH, KEGG or MetaCyc, so a group may be only a fragment of its pathway.

1. purine-nucleoside phosphorylase (Adenosine), mitochondrial, EC 2.4.2.1
   Adenosine + Phosphate ⇌ Adenine + alpha-D-Ribose 1-phosphate  (mitochondria)

2. purine-nucleoside phosphorylase (Guanosine), mitochondrial, EC 2.4.2.1, 2.4.2.15
   Guanosine + Phosphate ⇌ Guanine + alpha-D-Ribose 1-phosphate  (mitochondria)

3. nicotinate-nucleotide diphosphorylase (carboxylating), mitochondrial, EC 2.4.2.19
   2 H+ + 5-Phospho-alpha-D-ribose 1-diphosphate + Quinolinate → CO2 + Nicotinate D-ribonucleotide + Diphosphate  (mitochondria)

4. NAD nucleosidase, mitochondrial, EC 3.2.2.5, 3.2.2.6, 3.5.1.-
   H2O + Nicotinamide adenine dinucleotide → ADPribose + H+ + Nicotinamide  (mitochondria)

5. nicotinamidase, reversible, mitochondrial, EC 3.5.1.19
   H2O + Nicotinamide ⇌ Nicotinate + Ammonium  (mitochondria)

6. NAPRTase, mitochondrial, EC 2.4.2.11
   H+ + Nicotinate + 5-Phospho-alpha-D-ribose 1-diphosphate → Nicotinate D-ribonucleotide + Diphosphate  (mitochondria)

7. NAD kinase, mitochondrial, EC 2.7.1.23
   ATP + Nicotinamide adenine dinucleotide → ADP + H+ + Nicotinamide adenine dinucleotide phosphate  (mitochondria)

8. NADP phosphatase, EC 3.1.3.-, 3.1.3.1, 3.1.3.2
   H2O + Nicotinamide adenine dinucleotide phosphate → Nicotinamide adenine dinucleotide + Phosphate  (mitochondria)

9. NAD diphosphatase, peroxisomal, EC 3.6.1.22, 3.6.1.9
   H2O + Nicotinamide adenine dinucleotide → AMP + 2 H+ + NMN  (peroxisome)

10. NAD synthase (nh3), mitochondrial, EC 6.3.1.5, 6.3.5.1
   ATP + Deamino-NAD+ + Ammonium → AMP + H+ + Nicotinamide adenine dinucleotide + Diphosphate  (mitochondria)